One subsystem of UWOPS05-227.2 (cdanielmachado/yeast_36_strains), a genome-scale metabolic model of Saccharomyces cerevisiae S288C: 17 reactions and 25 genes.
The model file names no subsystems; reactions are grouped by the subsystem or pathway that their identifiers have in BiGG, VMH, KEGG or MetaCyc, so a group may be only a fragment of its pathway.

reaction | equation | compartment | EC | gene rule | PMID
Aconitate hydratase | Citrate ⇌ Isocitrate | cytosol | 4.2.1.3 | ACO1 | -
Isocitrate dehydrogenase (NADP) | Isocitrate + NADP+ → 2-Oxoglutarate + CO2 + NADPH | cytosol | 1.1.1.42 | IDP2 | -
Citrate synthase | Acetyl-CoA + H2O + Oxaloacetate → Citrate + CoA + H+ | peroxisome/glyoxysome | 2.3.3.1, 2.3.3.16, 2.3.3.3 | CIT2 | -
Fumarase | Fumarate + H2O ⇌ L-Malate | cytosol | 4.2.1.2 | FUM1 | -
Malate dehydrogenase | L-Malate + NAD+ ⇌ H+ + NADH + Oxaloacetate | cytosol | 1.1.1.299, 1.1.1.37 | MDH2 | -
Isocitrate dehydrogenase  NADP | Isocitrate + NADP+ → 2-Oxoglutarate + CO2 + NADPH | peroxisome/glyoxysome | 1.1.1.42 | IDP3 | -
Succinate dehydrogenase | FAD + Succinate ⇌ FADH2 + Fumarate | mitochondria | 1.3.5.1 | (SDH3 and SDH4 and SDH9 and SDH2) or (SDH2 and SDH3 and SDH1 and SHH4) or (SDH2 and SDH4 and SDH1 and SHH3) or (SDH1 and SDH4 and SDH3 and SDH2) | -
Fumarase  mitochondrial | Fumarate + H2O ⇌ L-Malate | mitochondria | 4.2.1.2 | FUM1 | -
Malate dehydrogenase  mitochondrial | L-Malate + NAD+ ⇌ H+ + NADH + Oxaloacetate | mitochondria | 1.1.1.299, 1.1.1.37 | MDH1 | -
Citrate synthase | Acetyl-CoA + H2O + Oxaloacetate → Citrate + CoA + H+ | mitochondria | 2.3.3.1, 2.3.3.16, 2.3.3.3 | CIT1 or CIT3 | -
Aconitate hydratase | Citrate ⇌ Isocitrate | mitochondria | 4.2.1.3 | ACO1 or ACO2 | -
Isocitrate dehydrogenase  NAD | Isocitrate + NAD+ → 2-Oxoglutarate + CO2 + NADH | mitochondria | 1.1.1.286, 1.1.1.41 | IDH1 and IDH2 | -
Oxoglutarate dehydrogenase  lipoamide | 2-Oxoglutarate + H+ + Lipoamide ⇌ CO2 + S Succinyldihydrolipoamide | mitochondria | 1.2.4.2 | KGD2 and KGD1 and LPD1 | -
Oxoglutarate dehydrogenase  dihydrolipoamide S succinyltransferase | CoA + S Succinyldihydrolipoamide → Dihydrolipoamide + Succinyl-CoA | mitochondria | 2.3.1.61 | KGD2 and KGD1 and LPD1 | -
Succinate  CoA ligase  ADP forming | ATP + CoA + Succinate ⇌ ADP + Phosphate + Succinyl-CoA | mitochondria | 6.2.1.5 | LSC2 and LSC1 | -
Isocitrate dehydrogenase  NADP | Isocitrate + NADP+ → 2-Oxoglutarate + CO2 + NADPH | mitochondria | 1.1.1.42 | IDP1 | -
Succinate dehydrogenase  ubiquinone 6   mitochondrial | Ubiquinone 6 + Succinate ⇌ Fumarate + Ubiquinol 6 | mitochondria | 1.3.5.1 | (SDH2 and SDH4 and SDH1 and SHH3) or (SDH1 and SDH4 and SDH3 and SDH2) or (SDH2 and SDH3 and SDH1 and SHH4) or (SDH3 and SDH4 and SDH9 and SDH2) | -

Genes: ACO1, ACO2, KGD2, KGD1, LPD1, CIT1, CIT3, CIT2, FUM1, IDH1, IDH2, IDP2, IDP1, IDP3, MDH2, MDH1, SDH3, SDH4, SDH9, SDH2, SDH1, SHH4, SHH3, LSC2, LSC1

Subsystem: Citric Acid Cycle